Achromobacter xylosoxidans GCA_022488545.1 (cristalzucsd/Achromobacter_xylosoxidans): Transport, Inner Membrane (part 1 of 3)
Organism: Achromobacter xylosoxidans
259 reactions and 214 genes.
The model file names no subsystems; reactions are grouped by the subsystem or pathway that their identifiers have in BiGG, VMH, KEGG or MetaCyc, so a group may be only a fragment of its pathway.

- Phosphoenolpyruvate [cytoplasm] + Sucrose [periplasm] => Pyruvate [cytoplasm] + Sucrose 6-phosphate [cytoplasm]. Sucrose transport via PEP:Pyr  (periplasm), encoded by G_MCH4580595__46__1 [MCH4580595.1]. MetaNetX MNXR104643.
- Pyruvate [periplasm] + H+ [periplasm] <=> H+ [cytoplasm] + Pyruvate [cytoplasm]. Pyruvate reversible transport via proton symport (periplasm), no gene assigned. MetaNetX MNXR103385.
- ATP [cytoplasm] + H2O [cytoplasm] + Taurine [periplasm] => H+ [cytoplasm] + ADP [cytoplasm] + Phosphate [cytoplasm] + Taurine [cytoplasm]. Taurine transport via ABC system (periplasm) (EC 3.6.3.36), encoded by G_MCH4580900__46__1 [MCH4580900.1] or G_MCH4580902__46__1 [MCH4580902.1] or G_MCH4581593__46__1 [MCH4581593.1] or G_MCH4581594__46__1 [MCH4581594.1]. Rhea 14614, 14615; MetaNetX MNXR104732.
- H+ [periplasm] + 2-Oxoglutarate [periplasm] <=> 2-Oxoglutarate [cytoplasm] + H+ [cytoplasm]. 2-oxoglutarate reversible transport via symport (periplasm), encoded by G_MCH4578614__46__1 [MCH4578614.1] or G_MCH4578614__46__1 [MCH4578614.1] or G_MCH4579266__46__1 [MCH4579266.1]. Rhea 29011, 29013; MetaNetX MNXR95661.
- Phosphoenolpyruvate [cytoplasm] + Trehalose [periplasm] => Alpha,alpha'-Trehalose 6-phosphate [cytoplasm] + Pyruvate [cytoplasm]. Trehalose transport via PEP:Pyr PTS (periplasm) (EC 2.7.1.69), encoded by G_MCH4581081__46__1 [MCH4581081.1]. MetaNetX MNXR104931.
- L-Valine [periplasm] + ATP [cytoplasm] + H2O [cytoplasm] => H+ [cytoplasm] + ADP [cytoplasm] + Phosphate [cytoplasm] + L-Valine [cytoplasm]. L-valine transport via ABC system (periplasm), encoded by (G_MCH4582574__46__1 [MCH4582574.1] or G_MCH4580211__46__1 [MCH4580211.1] or G_MCH4580211__46__1 [MCH4580211.1] or G_MCH4581745__46__1 [MCH4581745.1] or G_MCH4578536__46__1 [MCH4578536.1] or G_MCH4583694__46__1 [MCH4583694.1] or G_MCH4581155__46__1 [MCH4581155.1]) and (G_MCH4580210__46__1 [MCH4580210.1] or G_MCH4581744__46__1 [MCH4581744.1] or G_MCH4578537__46__1 [MCH4578537.1] or G_MCH4580300__46__1 [MCH4580300.1] or G_MCH4583693__46__1 [MCH4583693.1] or G_MCH4581154__46__1 [MCH4581154.1]) and (G_MCH4580209__46__1 [MCH4580209.1] or G_MCH4578538__46__1 [MCH4578538.1] or G_MCH4583692__46__1 [MCH4583692.1]) and (G_MCH4580208__46__1 [MCH4580208.1] or G_MCH4578539__46__1 [MCH4578539.1] or G_MCH4583691__46__1 [MCH4583691.1]) and (G_MCH4580207__46__1 [MCH4580207.1] or G_MCH4580195__46__1 [MCH4580195.1]). Rhea 29805, 29803; MetaNetX MNXR105187.
- H+ [periplasm] + Acetoacetate [periplasm] <=> H+ [cytoplasm] + Acetoacetate [cytoplasm]. Acetoacetate transport via proton symport  (periplasm), encoded by G_MCH4581476__46__1 [MCH4581476.1]. MetaNetX MNXR95207.
- Phosphoenolpyruvate [cytoplasm] + N-Acetyl-D-mannosamine [periplasm] => N-Acetyl-D-mannosamine 6-phosphate [cytoplasm] + Pyruvate [cytoplasm]. N-acetyl-D-mannosamine transport via PTS  (periplasm), no gene assigned. MetaNetX MNXR95275.
- Sodium [periplasm] + Acetate [periplasm] => Acetate [cytoplasm] + Sodium [cytoplasm]. Na+/Acetate symport (periplasm), encoded by G_MCH4583084__46__1 [MCH4583084.1]. MetaNetX MNXR95430.
- H+ [periplasm] + Acetate [periplasm] <=> Acetate [cytoplasm] + H+ [cytoplasm]. Acetate reversible transport via proton symport (periplasm), encoded by G_MCH4578397__46__1 [MCH4578397.1]. MetaNetX MNXR95429.
- H+ [periplasm] + Adenine [periplasm] <=> H+ [cytoplasm] + Adenine [cytoplasm]. Adenine transport via proton symport (reversible) (periplasm), encoded by G_MCH4582678__46__1 [MCH4582678.1] or G_MCH4581130__46__1 [MCH4581130.1] or G_MCH4581130__46__1 [MCH4581130.1]. Rhea 28722, 28720; MetaNetX MNXR95446.
- CO2 [periplasm] <=> CO2 [cytoplasm]. CO2 transporter via diffusion (periplasm), spontaneous (no gene). MetaNetX MNXR96810.
- ATP [cytoplasm] + H2O [cytoplasm] + L-Alanine [periplasm] => H+ [cytoplasm] + ADP [cytoplasm] + Phosphate [cytoplasm] + L-Alanine [cytoplasm]. L-alanine transport via ABC system (periplasm), encoded by (G_MCH4582574__46__1 [MCH4582574.1] or G_MCH4580211__46__1 [MCH4580211.1] or G_MCH4580211__46__1 [MCH4580211.1] or G_MCH4581745__46__1 [MCH4581745.1] or G_MCH4578536__46__1 [MCH4578536.1] or G_MCH4583694__46__1 [MCH4583694.1] or G_MCH4581155__46__1 [MCH4581155.1]) and (G_MCH4580210__46__1 [MCH4580210.1] or G_MCH4581744__46__1 [MCH4581744.1] or G_MCH4578537__46__1 [MCH4578537.1] or G_MCH4580300__46__1 [MCH4580300.1] or G_MCH4583693__46__1 [MCH4583693.1] or G_MCH4581154__46__1 [MCH4581154.1]) and (G_MCH4580209__46__1 [MCH4580209.1] or G_MCH4578538__46__1 [MCH4578538.1] or G_MCH4583692__46__1 [MCH4583692.1]) and (G_MCH4580208__46__1 [MCH4580208.1] or G_MCH4578539__46__1 [MCH4578539.1] or G_MCH4583691__46__1 [MCH4583691.1]) and (G_MCH4580207__46__1 [MCH4580207.1] or G_MCH4580195__46__1 [MCH4580195.1]). MetaNetX MNXR95703.
- H+ [periplasm] + L-Aspartate [periplasm] => H+ [cytoplasm] + L-Aspartate [cytoplasm]. L-aspartate transport in via proton symport (periplasm), encoded by G_MCH4583493__46__1 [MCH4583493.1]. MetaNetX MNXR96106.
- L-Aspartate [periplasm] <=> L-Aspartate [cytoplasm]. L-aspartate uptake via facillitated diffusion, encoded by G_MCH4580299__46__1 [MCH4580299.1].
- Guanine [periplasm] <=> Guanine [cytoplasm]. Guanine transport via diffusion (periplasm), encoded by G_MCH4581130__46__1 [MCH4581130.1]. MetaNetX MNXR100465.
- 2 H+ [periplasm] + L-Aspartate [periplasm] => 2 H+ [cytoplasm] + L-Aspartate [cytoplasm]. Aspartate transport via proton symport (2 H) (periplasm), encoded by G_MCH4583493__46__1 [MCH4583493.1]. Rhea 29288, 29289; MetaNetX MNXR96104.
- Hypoxanthine [periplasm] <=> Hypoxanthine [cytoplasm]. Hypoxanthine transport (periplasm), encoded by G_MCH4581130__46__1 [MCH4581130.1]. MetaNetX MNXR100749.
- Nicotinate [periplasm] => Nicotinate [cytoplasm]. Nicotinic acid uptake (periplasm), no gene assigned. MetaNetX MNXR101808.
- Gamma-butyrobetaine [cytoplasm] + L-Carnitine [periplasm] => Gamma-butyrobetaine [periplasm] + L-Carnitine [cytoplasm]. Carnitine/butyrobetaine antiporter (periplasm), encoded by G_MCH4579817__46__1 [MCH4579817.1]. Rhea 29427, 29430; MetaNetX MNXR96908.
- Fumarate [periplasm] + 2 H+ [periplasm] => 2 H+ [cytoplasm] + Fumarate [cytoplasm]. Fumarate transport via proton symport (2 H) (periplasm), encoded by G_MCH4583493__46__1 [MCH4583493.1]. Rhea 29332, 29334; MetaNetX MNXR99711.
- Fumarate [periplasm] <=> Fumarate [cytoplasm]. Fumarate transport via diffusion in (periplasm), encoded by G_MCH4580299__46__1 [MCH4580299.1].
- Fumarate [periplasm] + Succinate [cytoplasm] <=> Succinate [periplasm] + Fumarate [cytoplasm]. Succinate:fumarate antiporter (periplasm), no gene assigned. Rhea 29326, 29324; MetaNetX MNXR104633.
- 2 H+ [periplasm] + Succinate [periplasm] => 2 H+ [cytoplasm] + Succinate [cytoplasm]. Succinate transport via proton symport (2 H) (periplasm), encoded by G_MCH4583493__46__1 [MCH4583493.1] or G_MCH4578448__46__1 [MCH4578448.1]. Rhea 29305, 29306; MetaNetX MNXR104620.
- L-tartrate [periplasm] + Succinate [cytoplasm] <=> L-tartrate [cytoplasm] + Succinate [periplasm]. Tartrate/succinate antiporter (periplasm), encoded by G_MCH4579184__46__1 [MCH4579184.1]. Rhea 29259, 29260; MetaNetX MNXR104723.
- L-Malate [periplasm] + Succinate [cytoplasm] <=> Succinate [periplasm] + L-Malate [cytoplasm]. Succinate:malate antiporter (periplasm), no gene assigned. Rhea 29329, 29327; MetaNetX MNXR97456.
- Succinate [periplasm] <=> Succinate [cytoplasm]. Succinate transport via diffusion in (periplasm), encoded by G_MCH4580299__46__1 [MCH4580299.1].
- Citrate [periplasm] + Succinate [cytoplasm] => Succinate [periplasm] + Citrate [cytoplasm]. Citrate transport via succinate antiport (periplasm), encoded by G_MCH4579184__46__1 [MCH4579184.1]. Rhea 28837, 28836; MetaNetX MNXR96752.
- H+ [periplasm] + Cytosine [periplasm] => H+ [cytoplasm] + Cytosine [cytoplasm]. Cytosine transport in via proton symport (periplasm), no gene assigned. Rhea 29937, 29935; MetaNetX MNXR96929.
- Acetaldehyde [periplasm] <=> Acetaldehyde [cytoplasm]. Acetaldehyde reversible transport (periplasm), spontaneous (no gene). MetaNetX MNXR95212.
- H+ [periplasm] + 2-Dehydro-3-deoxy-D-gluconate [periplasm] <=> 2-Dehydro-3-deoxy-D-gluconate [cytoplasm] + H+ [cytoplasm]. 2-dehydro-3-deoxy-D-gluconate transport via proton symport, reversible (periplasm), encoded by G_MCH4579600__46__1 [MCH4579600.1]. Rhea 29945, 29943; MetaNetX MNXR138207.
- ATP [cytoplasm] + Butanesulfonate [periplasm] + H2O [cytoplasm] => H+ [cytoplasm] + ADP [cytoplasm] + Phosphate [cytoplasm] + Butanesulfonate [cytoplasm]. Butanesulfonate transport via ABC system (periplasm), encoded by (G_MCH4581539__46__1 [MCH4581539.1] and G_MCH4581544__46__1 [MCH4581544.1] and G_MCH4581546__46__1 [MCH4581546.1]) or (G_MCH4580900__46__1 [MCH4580900.1] and G_MCH4580902__46__1 [MCH4580902.1] and (G_MCH4580901__46__1 [MCH4580901.1] or G_MCH4580901__46__1 [MCH4580901.1])). MetaNetX MNXR96350.
- H+ [periplasm] + Butyrate (n-C4:0) [periplasm] <=> H+ [cytoplasm] + Butyrate (n-C4:0) [cytoplasm]. Butyrate transport via proton symport, reversible (periplasm), encoded by G_MCH4581476__46__1 [MCH4581476.1]. MetaNetX MNXR96353.
- L-Carnitine [periplasm] + D-Carnitine [cytoplasm] => D-Carnitine [periplasm] + L-Carnitine [cytoplasm]. L-carnitine/D-carnitine antiporter (periplasm), encoded by G_MCH4579817__46__1 [MCH4579817.1]. MetaNetX MNXR96909.
- H+ [periplasm] + Phenylacetaldehyde [periplasm] <=> H+ [cytoplasm] + Phenylacetaldehyde [cytoplasm]. Phenylacetaldehyde reversible transport via proton symport (periplasm), no gene assigned. MetaNetX MNXR102313.
- Isethionic acid [periplasm] + ATP [cytoplasm] + H2O [cytoplasm] => H+ [cytoplasm] + ADP [cytoplasm] + Phosphate [cytoplasm] + Isethionic acid [cytoplasm]. Isethionate transport via ABC system (periplasm), encoded by (G_MCH4580900__46__1 [MCH4580900.1] and G_MCH4580902__46__1 [MCH4580902.1] and (G_MCH4580901__46__1 [MCH4580901.1] or G_MCH4580901__46__1 [MCH4580901.1])) or (G_MCH4581539__46__1 [MCH4581539.1] and G_MCH4581544__46__1 [MCH4581544.1] and G_MCH4581546__46__1 [MCH4581546.1]) or G_MCH4581593__46__1 [MCH4581593.1]. MetaNetX MNXR100880.
- Sodium [periplasm] + Myo-Inositol [periplasm] => Myo-Inositol [cytoplasm] + Sodium [cytoplasm]. Na+/myo-inositol symporter (periplasm), no gene assigned. MetaNetX MNXR100840.
- Formaldehyde [periplasm] <=> Formaldehyde [cytoplasm]. Formaldehyde transport via diffusion (periplasm), spontaneous (no gene). MetaNetX MNXR99238.
- H+ [periplasm] + L-Lactate [periplasm] <=> H+ [cytoplasm] + L-Lactate [cytoplasm]. L-lactate reversible transport via proton symport (periplasm), no gene assigned. Rhea 29418, 29415; MetaNetX MNXR101277.
- 2 H+ [periplasm] + L-Malate [periplasm] => 2 H+ [cytoplasm] + L-Malate [cytoplasm]. Malate transport via proton symport (2 H) (periplasm), encoded by G_MCH4583493__46__1 [MCH4583493.1]. Rhea 29341, 29340; MetaNetX MNXR101370.
- 3 H+ [periplasm] + L-Malate [periplasm] => 3 H+ [cytoplasm] + L-Malate [cytoplasm]. Malate transport via proton symport (3 H) (periplasm), encoded by G_MCH4582035__46__1 [MCH4582035.1] or G_MCH4579244__46__1 [MCH4579244.1] or G_MCH4582067__46__1 [MCH4582067.1] or G_MCH4583317__46__1 [MCH4583317.1] or G_MCH4580877__46__1 [MCH4580877.1]. MetaNetX MNXR101371.
- NMN [periplasm] => NMN [cytoplasm]. NMN permease (periplasm), encoded by G_MCH4583931__46__1 [MCH4583931.1] or G_MCH4579079__46__1 [MCH4579079.1]. Rhea 28485, 28483; MetaNetX MNXR101972.
- (R)-Pantothenate [periplasm] + Sodium [periplasm] => (R)-Pantothenate [cytoplasm] + Sodium [cytoplasm]. Pantothenate sodium symporter (periplasm), no gene assigned. Rhea 29927, 29930; MetaNetX MNXR103054.
- ATP [cytoplasm] + H2O [cytoplasm] + D-Methionine [periplasm] => H+ [cytoplasm] + D-Methionine [cytoplasm] + ADP [cytoplasm] + Phosphate [cytoplasm]. D-methionine transport via ABC system (periplasm), encoded by ((G_MCH4581548__46__1 [MCH4581548.1] or G_MCH4581540__46__1 [MCH4581540.1] or G_MCH4581907__46__1 [MCH4581907.1] or G_MCH4580227__46__1 [MCH4580227.1] or G_MCH4578691__46__1 [MCH4578691.1] or G_MCH4581174__46__1 [MCH4581174.1] or G_MCH4579180__46__1 [MCH4579180.1]) and (G_MCH4581542__46__1 [MCH4581542.1] or G_MCH4581905__46__1 [MCH4581905.1] or G_MCH4581905__46__1 [MCH4581905.1])) or G_MCH4581541__46__1 [MCH4581541.1] or G_MCH4581906__46__1 [MCH4581906.1] or G_MCH4578689__46__1 [MCH4578689.1]. Rhea 29770, 29767; MetaNetX MNXR101472.
- ATP [cytoplasm] + L-Isoleucine [periplasm] + H2O [cytoplasm] => H+ [cytoplasm] + ADP [cytoplasm] + Phosphate [cytoplasm] + L-Isoleucine [cytoplasm]. L-isoleucine transport via ABC system (periplasm), encoded by (G_MCH4582574__46__1 [MCH4582574.1] or G_MCH4580211__46__1 [MCH4580211.1] or G_MCH4580211__46__1 [MCH4580211.1] or G_MCH4581745__46__1 [MCH4581745.1] or G_MCH4578536__46__1 [MCH4578536.1] or G_MCH4583694__46__1 [MCH4583694.1] or G_MCH4581155__46__1 [MCH4581155.1]) and (G_MCH4580210__46__1 [MCH4580210.1] or G_MCH4581744__46__1 [MCH4581744.1] or G_MCH4578537__46__1 [MCH4578537.1] or G_MCH4580300__46__1 [MCH4580300.1] or G_MCH4583693__46__1 [MCH4583693.1] or G_MCH4581154__46__1 [MCH4581154.1]) and (G_MCH4580209__46__1 [MCH4580209.1] or G_MCH4578538__46__1 [MCH4578538.1] or G_MCH4583692__46__1 [MCH4583692.1]) and (G_MCH4580208__46__1 [MCH4580208.1] or G_MCH4578539__46__1 [MCH4578539.1] or G_MCH4583691__46__1 [MCH4583691.1]) and (G_MCH4580207__46__1 [MCH4580207.1] or G_MCH4580195__46__1 [MCH4580195.1]). Rhea 29820, 29819; MetaNetX MNXR100821.
- ATP [cytoplasm] + L-Proline [periplasm] + H2O [cytoplasm] => H+ [cytoplasm] + ADP [cytoplasm] + Phosphate [cytoplasm] + L-Proline [cytoplasm]. L-proline transport via ABC system (periplasm), encoded by G_MCH4580309__46__1 [MCH4580309.1] and G_MCH4580308__46__1 [MCH4580308.1]. Rhea 29816, 29817; MetaNetX MNXR103210.
- Putrescine [periplasm] + ATP [cytoplasm] + H2O [cytoplasm] => H+ [cytoplasm] + ADP [cytoplasm] + Phosphate [cytoplasm] + Putrescine [cytoplasm]. Putrescine transport via ABC system (periplasm) (EC 3.6.3.31), encoded by (G_MCH4582169__46__1 [MCH4582169.1] and G_MCH4582168__46__1 [MCH4582168.1] and G_MCH4582170__46__1 [MCH4582170.1] and G_MCH4582167__46__1 [MCH4582167.1]) or (G_MCH4582754__46__1 [MCH4582754.1] and (G_MCH4582753__46__1 [MCH4582753.1] or G_MCH4581728__46__1 [MCH4581728.1]) and G_MCH4582751__46__1 [MCH4582751.1] and G_MCH4582752__46__1 [MCH4582752.1]). Rhea 29998, 29996; MetaNetX MNXR103338.
- Putrescine [periplasm] + Ornithine [cytoplasm] <=> Ornithine [periplasm] + Putrescine [cytoplasm]. Putrescine/ornithine antiporter (periplasm), encoded by G_MCH4583941__46__1 [MCH4583941.1]. Rhea 28828, 28830; MetaNetX MNXR103336.
- ATP [cytoplasm] + Ornithine [periplasm] + H2O [cytoplasm] => H+ [cytoplasm] + ADP [cytoplasm] + Phosphate [cytoplasm] + Ornithine [cytoplasm]. Ornithine transport via ABC system (periplasm) (EC 3.6.3.21), encoded by G_MCH4581681__46__1 [MCH4581681.1] and G_MCH4581876__46__1 [MCH4581876.1] and G_MCH4581877__46__1 [MCH4581877.1]. Rhea 29883, 29885; MetaNetX MNXR102222.
- ATP [cytoplasm] + L-Carnitine [periplasm] + H2O [cytoplasm] => H+ [cytoplasm] + ADP [cytoplasm] + Phosphate [cytoplasm] + L-Carnitine [cytoplasm]. L-carnitine transport via ABC system (periplasm), encoded by G_MCH4580309__46__1 [MCH4580309.1] and G_MCH4580308__46__1 [MCH4580308.1]. Rhea 38719, 38722; MetaNetX MNXR96905.
- Crotonobetaine [periplasm] + ATP [cytoplasm] + H2O [cytoplasm] => H+ [cytoplasm] + Crotonobetaine [cytoplasm] + ADP [cytoplasm] + Phosphate [cytoplasm]. Crotonobetaine transport via ABC system (periplasm), encoded by (G_MCH4580307__46__1 [MCH4580307.1] or G_MCH4579881__46__1 [MCH4579881.1]) and G_MCH4580309__46__1 [MCH4580309.1]. MetaNetX MNXR96938.
- H+ [periplasm] + S-Methyl-L-methionine [periplasm] => H+ [cytoplasm] + S-Methyl-L-methionine [cytoplasm]. S-methylmethionine permease (periplasm), encoded by G_MCH4583538__46__1 [MCH4583538.1]. MetaNetX MNXR101658.
- Sodium [periplasm] + Glycolate [periplasm] => Glycolate [cytoplasm] + Sodium [cytoplasm]. Glycolate transport via sodium symport (periplasm), encoded by G_MCH4583084__46__1 [MCH4583084.1]. MetaNetX MNXR100335.
- H+ [periplasm] + Glycolate [periplasm] <=> H+ [cytoplasm] + Glycolate [cytoplasm]. Glycolate transport via proton symport, reversible (periplasm), no gene assigned. Rhea 29414, 29413; MetaNetX MNXR100334.
- Glycerol [cytoplasm] <=> Glycerol [periplasm]. Glycerol transport via channel (periplasm), no gene assigned. Rhea 29676, 29678; MetaNetX MNXR100343.
- H2O [periplasm] <=> H2O [cytoplasm]. H2O transport via diffusion (periplasm), encoded by G_MCH4582466__46__1 [MCH4582466.1]. Rhea 29668, 29669; MetaNetX MNXR98641.
- ATP [cytoplasm] + L-Glutamine [periplasm] + H2O [cytoplasm] => H+ [cytoplasm] + ADP [cytoplasm] + Phosphate [cytoplasm] + L-Glutamine [cytoplasm]. L-glutamine transport via ABC system (periplasm) (EC 3.6.3.21), encoded by G_MCH4581758__46__1 [MCH4581758.1] and G_MCH4581759__46__1 [MCH4581759.1] and G_MCH4581757__46__1 [MCH4581757.1]. Rhea 29895, 29897; MetaNetX MNXR100258.
- H+ [periplasm] + L-Glutamate [periplasm] <=> H+ [cytoplasm] + L-Glutamate [cytoplasm]. L-glutamate transport via proton symport, reversible (periplasm), encoded by G_MCH4583493__46__1 [MCH4583493.1]. MetaNetX MNXR100300.
- 4-Aminobutanoate [cytoplasm] + L-Glutamate [periplasm] <=> 4-Aminobutanoate [periplasm] + L-Glutamate [cytoplasm]. 4-aminobutyrate/glutamate antiport (periplasm), encoded by G_MCH4581882__46__1 [MCH4581882.1]. Rhea 28919, 28920; MetaNetX MNXR100276.
- H+ [periplasm] + 4-Aminobutanoate [periplasm] => H+ [cytoplasm] + 4-Aminobutanoate [cytoplasm]. 4-aminobutyrate transport in via proton symport (periplasm), encoded by G_MCH4582908__46__1 [MCH4582908.1]. Rhea 28916, 28917; MetaNetX MNXR94994.
- Sodium [periplasm] + L-Glutamate [periplasm] => L-Glutamate [cytoplasm] + Sodium [cytoplasm]. Na+/glutamate symport (periplasm), encoded by G_MCH4579533__46__1 [MCH4579533.1]. Rhea 29034, 29033; MetaNetX MNXR100285.
- D-Glyceraldehyde [periplasm] <=> D-Glyceraldehyde [cytoplasm]. Glyceraldehyde facilitated diffusion (periplasm), encoded by G_MCH4582466__46__1 [MCH4582466.1]. MetaNetX MNXR100311.
- H+ [periplasm] + D-Galacturonate [periplasm] <=> H+ [cytoplasm] + D-Galacturonate [cytoplasm]. D-galacturonate transport via proton symport, reversible (periplasm), encoded by G_MCH4583115__46__1 [MCH4583115.1] or G_MCH4578265__46__1 [MCH4578265.1]. MetaNetX MNXR100020.
- Urea [periplasm] <=> Urea [cytoplasm]. Urea transport via facilitate diffusion (periplasm), encoded by G_MCH4580908__46__1 [MCH4580908.1]. Rhea 32802, 32799; MetaNetX MNXR105156.
- H+ [periplasm] + Xanthine [periplasm] => H+ [cytoplasm] + Xanthine [cytoplasm]. Xanthine transport in via proton symport (periplasm), encoded by G_MCH4582678__46__1 [MCH4582678.1]. Rhea 29663, 29665; MetaNetX MNXR105227.
- H+ [periplasm] + D-Glucuronate [periplasm] <=> H+ [cytoplasm] + D-Glucuronate [cytoplasm]. D-glucuronate transport via proton symport, reversible (periplasm), encoded by G_MCH4579600__46__1 [MCH4579600.1]. Rhea 28956, 28958; MetaNetX MNXR100234.
- H+ [periplasm] + Guanine [periplasm] => H+ [cytoplasm] + Guanine [cytoplasm]. Guanine transport in via proton symport (periplasm), encoded by G_MCH4582678__46__1 [MCH4582678.1]. MetaNetX MNXR100466.
- Hydrogen sulfide [cytoplasm] => Hydrogen sulfide [periplasm]. H2s transport (periplasm), spontaneous (no gene). MetaNetX MNXR100494.
- H+ [periplasm] + L-Homoserine [cytoplasm] => H+ [cytoplasm] + L-Homoserine [periplasm]. L-homoserineserine efflux via proton symport, encoded by G_MCH4581185__46__1 [MCH4581185.1] or G_MCH4581182__46__1 [MCH4581182.1] or G_MCH4583199__46__1 [MCH4583199.1] or G_MCH4579921__46__1 [MCH4579921.1] or G_MCH4583316__46__1 [MCH4583316.1] or G_MCH4579552__46__1 [MCH4579552.1] or G_MCH4583577__46__1 [MCH4583577.1] or G_MCH4578874__46__1 [MCH4578874.1] or G_MCH4583144__46__1 [MCH4583144.1] or G_MCH4581182__46__1 [MCH4581182.1] or G_MCH4583560__46__1 [MCH4583560.1] or G_MCH4583560__46__1 [MCH4583560.1]. Rhea 29004, 29003; MetaNetX MNXR100676.
- O-Acetyl-L-serine [cytoplasm] => O-Acetyl-L-serine [periplasm]. O-Acetyl-L-serine export via facilitated transport, encoded by G_MCH4579552__46__1 [MCH4579552.1] or G_MCH4582817__46__1 [MCH4582817.1]. Rhea 29659, 29660; MetaNetX MNXR95416.
- Phosphatidylglycerol (dihexadec-9-enoyl, n-C16:1) [cytoplasm] + ATP [cytoplasm] + H2O [cytoplasm] => H+ [cytoplasm] + ADP [cytoplasm] + Phosphate [cytoplasm] + Phosphatidylglycerol (dihexadec-9-enoyl, n-C16:1) [periplasm]. Phosphatidylglycerol transport via ABC system (n-C16:1, periplasm), encoded by G_MCH4582141__46__1 [MCH4582141.1]. MetaNetX MNXR102520.
- ATP [cytoplasm] + H2O [cytoplasm] + Phosphatidylglycerophosphate (didodecanoyl, n-C12:0) [cytoplasm] => H+ [cytoplasm] + ADP [cytoplasm] + Phosphate [cytoplasm] + Phosphatidylglycerophosphate (didodecanoyl, n-C12:0) [periplasm]. Phosphatidylglycerophosphate transport via ABC system (n-C12:0, periplasm), encoded by G_MCH4582141__46__1 [MCH4582141.1]. MetaNetX MNXR102550.
- ATP [cytoplasm] + Phosphatidylglycerophosphate (dihexadec-9-enoyl, n-C16:1) [cytoplasm] + H2O [cytoplasm] => H+ [cytoplasm] + ADP [cytoplasm] + Phosphate [cytoplasm] + Phosphatidylglycerophosphate (dihexadec-9-enoyl, n-C16:1) [periplasm]. Phosphatidylglycerophosphate transport via ABC system (n-C16:1, periplasm), encoded by G_MCH4582141__46__1 [MCH4582141.1]. MetaNetX MNXR102554.
- ATP [cytoplasm] + H2O [cytoplasm] + Phosphatidylglycerophosphate (dioctadec-11-enoyl, n-C18:1) [cytoplasm] => H+ [cytoplasm] + ADP [cytoplasm] + Phosphate [cytoplasm] + Phosphatidylglycerophosphate (dioctadec-11-enoyl, n-C18:1) [periplasm]. Phosphatidylglycerophosphate transport via ABC system (n-C18:1, periplasm), encoded by G_MCH4582141__46__1 [MCH4582141.1]. MetaNetX MNXR102558.
- ATP [cytoplasm] + H2O [cytoplasm] + 1,2-didodecanoyl-sn-glycerol 3-phosphate [cytoplasm] => H+ [cytoplasm] + ADP [cytoplasm] + Phosphate [cytoplasm] + 1,2-didodecanoyl-sn-glycerol 3-phosphate [periplasm]. Phosphatidate transport via ABC system (n-C12:0, periplasm), encoded by G_MCH4582141__46__1 [MCH4582141.1]. MetaNetX MNXR102304.
- 1,2-dihexadecanoyl-sn-glycerol 3-phosphate [cytoplasm] + ATP [cytoplasm] + H2O [cytoplasm] => H+ [cytoplasm] + ADP [cytoplasm] + Phosphate [cytoplasm] + 1,2-dihexadecanoyl-sn-glycerol 3-phosphate [periplasm]. Phosphatidate transport via ABC system (n-C16:0, periplasm), encoded by G_MCH4582141__46__1 [MCH4582141.1]. MetaNetX MNXR102307.
- H+ [periplasm] + Hexanoate (n-C6:0) [periplasm] <=> H+ [cytoplasm] + Hexanoate (n-C6:0) [cytoplasm]. Hexanoate transport via proton symport, reversible (periplasm), encoded by G_MCH4581476__46__1 [MCH4581476.1]. MetaNetX MNXR100622.
- Sn-Glycero-3-phosphoethanolamine [periplasm] + ATP [cytoplasm] + H2O [cytoplasm] => H+ [cytoplasm] + ADP [cytoplasm] + Phosphate [cytoplasm] + Sn-Glycero-3-phosphoethanolamine [cytoplasm]. Sn-glycerol-3-phosphoethanolamine transport via ABC system (periplasm), encoded by (G_MCH4579994__46__1 [MCH4579994.1] or G_MCH4580203__46__1 [MCH4580203.1]) and (G_MCH4579995__46__1 [MCH4579995.1] or G_MCH4580200__46__1 [MCH4580200.1]) and G_MCH4580201__46__1 [MCH4580201.1] and G_MCH4580202__46__1 [MCH4580202.1]. MetaNetX MNXR99883.
- ATP [cytoplasm] + Sn-Glycero-3-phosphocholine [periplasm] + H2O [cytoplasm] => H+ [cytoplasm] + Sn-Glycero-3-phosphocholine [cytoplasm] + ADP [cytoplasm] + Phosphate [cytoplasm]. Sn-glycerol-3-phosphocholine transport via ABC system (periplasm), encoded by (G_MCH4579994__46__1 [MCH4579994.1] or G_MCH4580203__46__1 [MCH4580203.1]) and (G_MCH4579995__46__1 [MCH4579995.1] or G_MCH4580200__46__1 [MCH4580200.1]) and G_MCH4580201__46__1 [MCH4580201.1] and G_MCH4580202__46__1 [MCH4580202.1]. MetaNetX MNXR99873.
- 1,2-dioctadec-11-enoyl-sn-glycerol 3-phosphate [cytoplasm] + ATP [cytoplasm] + H2O [cytoplasm] => H+ [cytoplasm] + ADP [cytoplasm] + Phosphate [cytoplasm] + 1,2-dioctadec-11-enoyl-sn-glycerol 3-phosphate [periplasm]. Phosphatidate transport via ABC system (n-C18:1, periplasm), encoded by G_MCH4582141__46__1 [MCH4582141.1]. MetaNetX MNXR102310.
- ATP [cytoplasm] + Phosphatidylglycerol (dihexadecanoyl, n-C16:0) [cytoplasm] + H2O [cytoplasm] => H+ [cytoplasm] + ADP [cytoplasm] + Phosphate [cytoplasm] + Phosphatidylglycerol (dihexadecanoyl, n-C16:0) [periplasm]. Phosphatidylglycerol transport via ABC system (n-C16:0, periplasm), encoded by G_MCH4582141__46__1 [MCH4582141.1]. MetaNetX MNXR102519.
- ATP [cytoplasm] + Phosphatidylglycerophosphate (ditetradecanoyl, n-C14:0) [cytoplasm] + H2O [cytoplasm] => H+ [cytoplasm] + ADP [cytoplasm] + Phosphate [cytoplasm] + Phosphatidylglycerophosphate (ditetradecanoyl, n-C14:0) [periplasm]. Phosphatidylglycerophosphate transport via ABC system (n-C14:0, periplasm), encoded by G_MCH4582141__46__1 [MCH4582141.1]. MetaNetX MNXR102551.
- Hydrogen [periplasm] <=> Hydrogen [cytoplasm]. Hydrogen transport diffusion (periplasm), spontaneous (no gene). MetaNetX MNXR100495.
- ATP [cytoplasm] + H2O [cytoplasm] + KDO(2)-lipid IV(A) [cytoplasm] => H+ [cytoplasm] + ADP [cytoplasm] + Phosphate [cytoplasm] + KDO(2)-lipid IV(A) [periplasm]. KDO(2)-lipid IV A transport via ABC system (periplasm), encoded by G_MCH4582141__46__1 [MCH4582141.1]. Rhea 35248, 35249; MetaNetX MNXR100899.
- ATP [cytoplasm] + Phosphatidylethanolamine (ditetradec-7-enoyl, n-C14:1) [cytoplasm] + H2O [cytoplasm] => H+ [cytoplasm] + ADP [cytoplasm] + Phosphate [cytoplasm] + Phosphatidylethanolamine (ditetradec-7-enoyl, n-C14:1) [periplasm]. Phosphatidylethanolamine transport via ABC system (n-C14:1, periplasm), encoded by G_MCH4582141__46__1 [MCH4582141.1]. MetaNetX MNXR102443.
- ATP [cytoplasm] + Phosphatidylethanolamine (dihexadecanoyl, n-C16:0) [cytoplasm] + H2O [cytoplasm] => H+ [cytoplasm] + ADP [cytoplasm] + Phosphate [cytoplasm] + Phosphatidylethanolamine (dihexadecanoyl, n-C16:0) [periplasm]. Phosphatidylethanolamine transport via ABC system (n-C16:0, periplasm), encoded by G_MCH4582141__46__1 [MCH4582141.1]. MetaNetX MNXR102444.
- ATP [cytoplasm] + H2O [cytoplasm] + Phosphatidylethanolamine (dihexadec-9enoyl, n-C16:1) [cytoplasm] => H+ [cytoplasm] + ADP [cytoplasm] + Phosphate [cytoplasm] + Phosphatidylethanolamine (dihexadec-9enoyl, n-C16:1) [periplasm]. Phosphatidylethanolamine transport via ABC system (n-C16:1, periplasm), encoded by G_MCH4582141__46__1 [MCH4582141.1]. MetaNetX MNXR102445.
- ATP [cytoplasm] + H2O [cytoplasm] + Phosphatidylglycerol (ditetradecanoyl, n-C14:0) [cytoplasm] => H+ [cytoplasm] + ADP [cytoplasm] + Phosphate [cytoplasm] + Phosphatidylglycerol (ditetradecanoyl, n-C14:0) [periplasm]. Phosphatidylglycerol transport via ABC system (n-C14:0, periplasm), encoded by G_MCH4582141__46__1 [MCH4582141.1]. MetaNetX MNXR102517.